(5Z)-dodecenoate biosynthesis II in an organism or community that the file does not name
Subsystem of 378_genome (pavan-kumar-s/community_modelling), a genome-scale metabolic model of an organism or community that the file does not name. It holds 50 reactions and 5 genes.

1. Dodecanoyl-[acyl-carrier protein]:malonyl-CoA C-acyltransferase(decarboxylating, oxoacyl- and enoyl-reducing) (rxn05324_c0), EC 2.3.1.86
   H+ + NADH + (2E)-Dodecenoyl-[acp] → NAD + Dodecanoyl-ACP  (cytosol)
   Genes: NODE_2_464042_465610

2. dodecanoyl-[acyl-carrier-protein]:malonyl-[acyl-carrier-protein] C-acyltransferase (decarboxylating) (rxn05345_c0), EC 2.3.1.180
   H+ + Dodecanoyl-ACP + Malonyl-acyl-carrierprotein- → CO2 + 3-oxotetradecanoyl-acp + ACP  (cytosol)
   Genes: NODE_2_464042_465610 or NODE_1_2522421_2521420 or NODE_2_531589_532833

3. (3R)-3-Hydroxybutanoyl-[acyl-carrier-protein] hydro-lyase (rxn05329_c0), EC 4.2.1.59, 4.2.1.58, 4.2.1.60, 4.2.1.61
   (R)-3-Hydroxybutanoyl-[acyl-carrier protein] → H2O + But-2-enoyl-[acyl-carrier protein]  (cytosol)
   Genes: NODE_1_2237914_2239296

4. Butyryl-[acyl-carrier protein]:malonyl-CoA C-acyltransferase(decarboxylating, oxoacyl- and enoyl-reducing) (rxn05322_c0), EC 2.3.1.86
   H+ + NADH + But-2-enoyl-[acyl-carrier protein] → NAD + Butyryl-ACP  (cytosol)
   Genes: NODE_2_464042_465610

5. butyryl-[acyl-carrier protein]:malonyl-[acyl-carrier-protein] C-acyltransferase (decarboxylating) (rxn05346_c0), EC 2.3.1.180
   H+ + Butyryl-ACP + Malonyl-acyl-carrierprotein- → CO2 + 3-Oxohexanoyl-[acp] + ACP  (cytosol)
   Genes: NODE_2_464042_465610 or NODE_1_2522421_2521420 or NODE_2_531589_532833

6. 3-hydroxyacyl-[acyl-carrier-protein] dehydratase (n-C4:0) (rxn07981_c0), EC 4.2.1.59, 4.2.1.58, 4.2.1.60, 4.2.1.61
   (R)-3-Hydroxyacyl-[acyl-carrier protein] ⇌ H2O + But-2-enoyl-[acyl-carrier protein]  (cytosol)
   Genes: NODE_1_2237914_2239296

7. (3R)-3-Hydroxybutanoyl-[acyl-carrier-protein] hydro-lyase (rxn05330_c0), EC 4.2.1.59, 4.2.1.58, 4.2.1.60, 4.2.1.61
   D-3-Hydroxyhexanoyl-[acp] ⇌ H2O + (2E)-Hexenoyl-[acp]  (cytosol)
   Genes: NODE_2_464042_465610 or NODE_1_2237914_2239296

8. Hexanoyl-[acyl-carrier protein]:malonyl-CoA C-acyltransferase(decarboxylating, oxoacyl- and enoyl-reducing) (rxn05326_c0), EC 2.3.1.86
   H+ + NADH + (2E)-Hexenoyl-[acp] → NAD + Hexanoyl-ACP  (cytosol)
   Genes: NODE_2_464042_465610

9. hexanoyl-[acyl-carrier protein]:malonyl-[acyl-carrier-protein] C-acyltransferase (decarboxylating) (rxn05350_c0), EC 2.3.1.180
   H+ + Hexanoyl-ACP + Malonyl-acyl-carrierprotein- → CO2 + 3-oxooctanoyl-acp + ACP  (cytosol)
   Genes: NODE_2_464042_465610 or NODE_1_2522421_2521420 or NODE_2_531589_532833

10. (3R)-3-Hydroxypalmitoyl-[acyl-carrier-protein] hydro-lyase (rxn05332_c0), EC 4.2.1.59, 4.2.1.58, 4.2.1.60, 4.2.1.61
   R-3-hydroxypalmitoyl-acyl-carrierprotein- ⇌ H2O + (2E)-Hexadecenoyl-[acp]  (cytosol)
   Genes: NODE_2_464042_465610 or NODE_1_2237914_2239296

11. Hexadecanoyl-[acyl-carrier protein]:malonyl-CoA C-acyltransferase(decarboxylating, oxoacyl- and enoyl-reducing) (rxn05328_c0), EC 2.3.1.86
   H+ + NADH + (2E)-Hexadecenoyl-[acp] → NAD + hexadecanoyl-acp  (cytosol)
   Genes: NODE_2_464042_465610

12. trans hexadecenoyl-[acp] reductase (rxn08392_c0), EC 1.3.1.9
   H+ + NADH + (2E)-Hexadecenoyl-[acp] → NAD + Palmitoyl-ACP  (cytosol)

13. 3-oxoacyl-[acyl-carrier-protein] synthase (n-C18:0) (rxn08001_c0), EC 2.3.1.179, 2.3.1.41
   H+ + Malonyl-acyl-carrierprotein- + Palmitoyl-ACP → CO2 + ACP + 3-Oxooctadecanoyl-[acyl-carrier protein]  (cytosol)
   Genes: NODE_2_531589_532833

14. (3R)-3-Hydroxybutanoyl-[acyl-carrier-protein] hydro-lyase (rxn05333_c0), EC 4.2.1.59, 4.2.1.58, 4.2.1.60, 4.2.1.61
   (R)-3-Hydroxydecanoyl-[acyl-carrier protein] ⇌ H2O + (2E)-Decenoyl-[acp]  (cytosol)
   Genes: NODE_2_464042_465610 or NODE_1_2237914_2239296

15. Decanoyl-[acyl-carrier protein]:malonyl-CoA C-acyltransferase(decarboxylating, oxoacyl- and enoyl-reducing) (rxn05327_c0), EC 2.3.1.86
   H+ + NADH + (2E)-Decenoyl-[acp] → NAD + Decanoyl-ACP  (cytosol)
   Genes: NODE_2_464042_465610

16. Decanoyl-[acyl-carrier protein]:malonyl-[acyl-carrier-protein] C-acyltransferase (decarboxylating) (rxn05348_c0), EC 2.3.1.180
   H+ + Decanoyl-ACP + Malonyl-acyl-carrierprotein- → CO2 + 3-oxododecanoyl-acp + ACP  (cytosol)
   Genes: NODE_2_464042_465610 or NODE_1_2522421_2521420 or NODE_2_531589_532833

17. (3R)-3-Hydroxybutanoyl-[acyl-carrier-protein] hydro-lyase (rxn05334_c0), EC 4.2.1.59, 4.2.1.58, 4.2.1.60, 4.2.1.61
   (R)-3-Hydroxyoctanoyl-[acyl-carrier protein] → H2O + (2E)-Octenoyl-[acp]  (cytosol)
   Genes: NODE_2_464042_465610 or NODE_1_2237914_2239296

18. Octanoyl-[acyl-carrier protein]:malonyl-CoA C-acyltransferase(decarboxylating, oxoacyl- and enoyl-reducing) (rxn05325_c0), EC 2.3.1.86
   H+ + NADH + (2E)-Octenoyl-[acp] → NAD + Octanoyl-ACP  (cytosol)
   Genes: NODE_2_464042_465610

19. Octanoyl-[acyl-carrier protein]:malonyl-[acyl-carrier-protein] C-acyltransferase (decarboxylating) (rxn05343_c0), EC 2.3.1.180
   H+ + Octanoyl-ACP + Malonyl-acyl-carrierprotein- → CO2 + 3-oxodecanoyl-acp + ACP  (cytosol)
   Genes: NODE_2_464042_465610 or NODE_1_2522421_2521420 or NODE_2_531589_532833

20. (3R)-3-Hydroxypalmitoyl-[acyl-carrier-protein] hydro-lyase (rxn05335_c0), EC 4.2.1.59, 4.2.1.58, 4.2.1.60, 4.2.1.61
   HMA ⇌ H2O + (2E)-Tetradecenoyl-[acp]  (cytosol)
   Genes: NODE_2_464042_465610 or NODE_1_2237914_2239296

21. Tetradecanoyl-[acyl-carrier protein]:malonyl-CoA C-acyltransferase(decarboxylating, oxoacyl- and enoyl-reducing) (rxn05323_c0), EC 2.3.1.86
   H+ + NADH + (2E)-Tetradecenoyl-[acp] → NAD + Myristoyl-ACP  (cytosol)
   Genes: NODE_2_464042_465610

22. Tetradecanoyl-[acyl-carrier protein]:malonyl-[acyl-carrier-protein] C-acyltransferase (decarboxylating) (rxn05344_c0), EC 2.3.1.180
   H+ + Myristoyl-ACP + Malonyl-acyl-carrierprotein- → CO2 + 3-oxohexadecanoyl-acp + ACP  (cytosol)
   Genes: NODE_2_464042_465610 or NODE_1_2522421_2521420 or NODE_2_531589_532833

23. acyl-[acyl-carrier-protein]:NAD+ oxidoreductase (rxn05994_c0), EC 1.3.1.9
   H+ + NADH + trans-2,3-Dehydroacyl-[acyl-carrier protein] → NAD + Acyl-[acyl-carrier protein]  (cytosol)

24. (3R)-3-Hydroxypalmitoyl-[acyl-carrier protein] hydro-lyase (rxn06698_c0), EC 4.2.1.59, 4.2.1.58, 4.2.1.60, 4.2.1.61
   R-3-hydroxypalmitoyl-acyl-carrierprotein- ⇌ H2O + 2-Hexadecenoyl-[acyl-carrier protein]  (cytosol)
   Genes: NODE_1_2237914_2239296

25. rxn07579 (rxn07579_c0), EC 1.3.1.9
   H+ + NADH + (2E)-Octadecenoyl-[acp] → NAD + Stearoyl-[acyl-carrier protein]  (cytosol)

26. 3-hydroxyacyl-[acyl-carrier-protein] dehydratase (n-C12:1) (rxn07976_c0), EC 4.2.1.59, 4.2.1.58, 4.2.1.60, 4.2.1.61
   (R)-3-hydroxy-cis-dodec-5-enoyl-[acyl-carrier protein] → H2O + trans-3-cis-5-dodecenoyl-[acyl-carrier protein]  (cytosol)
   Genes: NODE_1_2237914_2239296

27. enoyl-[acyl-carrier-protein] reductase (NADH) (n-C12:1) (rxn08386_c0), EC 1.3.1.9
   H+ + NADH + trans-3-cis-5-dodecenoyl-[acyl-carrier protein] ⇌ NAD + cis-dodec-5-enoyl-[acyl-carrier protein]  (cytosol)

28. 3-oxoacyl-[acyl-carrier-protein] synthase (n-C14:1) (rxn07998_c0), EC 2.3.1.179, 2.3.1.41
   H+ + Malonyl-acyl-carrierprotein- + cis-dodec-5-enoyl-[acyl-carrier protein] → CO2 + ACP + 3-oxo-cis-myristol-7-eoyl-[acyl-carrier protein]  (cytosol)
   Genes: NODE_2_531589_532833

29. 3-hydroxyacyl-[acyl-carrier-protein] dehydratase (n-C14:1) (rxn07977_c0), EC 4.2.1.59, 4.2.1.58, 4.2.1.60, 4.2.1.61
   (R)-3-hydroxy-cis-myristol-7-eoyl-[acyl-carrier protein] → H2O + trans-3-cis-7-myristoleoyl-[acyl-carrier protein]  (cytosol)
   Genes: NODE_1_2237914_2239296

30. enoyl-[acyl-carrier-protein] reductase (NADH) (n-C14:1) (rxn08390_c0), EC 1.3.1.9
   H+ + NADH + trans-3-cis-7-myristoleoyl-[acyl-carrier protein] ⇌ NAD + Tetradecenoyl-ACP  (cytosol)

31. 3-oxoacyl-[acyl-carrier-protein] synthase (n-C16:1) (rxn08000_c0), EC 2.3.1.179, 2.3.1.41
   H+ + Malonyl-acyl-carrierprotein- + Tetradecenoyl-ACP → CO2 + ACP + 3-oxo-cis-palm-9-eoyl-[acyl-carrier protein]  (cytosol)
   Genes: NODE_2_531589_532833

32. 3-hydroxyacyl-[acyl-carrier-protein] dehydratase (n-C16:1) (rxn07978_c0), EC 4.2.1.59, 4.2.1.58, 4.2.1.60, 4.2.1.61
   (R)-3-hydroxy-cis-palm-9-eoyl-[acyl-carrier protein] → H2O + trans-3-cis-9-palmitoleoyl-[acyl-carrier protein]  (cytosol)
   Genes: NODE_1_2237914_2239296

33. enoyl-[acyl-carrier-protein] reductase (NADH) (n-C16:1) (rxn08394_c0), EC 1.3.1.9
   H+ + NADH + trans-3-cis-9-palmitoleoyl-[acyl-carrier protein] ⇌ NAD + Hexadecenoyl-ACP  (cytosol)

34. 3-oxoacyl-[acyl-carrier-protein] synthase (n-C18:1) (rxn08002_c0), EC 2.3.1.179, 2.3.1.41
   H+ + Malonyl-acyl-carrierprotein- + Hexadecenoyl-ACP → CO2 + ACP + 3-oxo-cis-vacc-11-enoyl-[acyl-carrier protein]  (cytosol)
   Genes: NODE_2_531589_532833

35. 3-hydroxyacyl-[acyl-carrier-protein] dehydratase (n-C18:0) (rxn07979_c0), EC 4.2.1.59, 4.2.1.58, 4.2.1.60, 4.2.1.61
   R-3-Hydroxyoctadecanoyl-acyl-carrierprotein- → H2O + trans-octadec-2-enoyl-[acyl-carrier protein]  (cytosol)
   Genes: NODE_1_2237914_2239296

36. 3-hydroxyacyl-[acyl-carrier-protein] dehydratase (n-C18:1) (rxn07980_c0), EC 4.2.1.59, 4.2.1.58, 4.2.1.60, 4.2.1.61
   (R)-3-hydroxy-cis-vacc-11-enoyl-[acyl-carrier protein] → H2O + trans-3-cis-11-vacceoyl-[acyl-carrier protein]  (cytosol)
   Genes: NODE_1_2237914_2239296

37. enoyl-[acyl-carrier-protein] reductase (NADH) (n-C18:1) (rxn08398_c0), EC 1.3.1.9
   H+ + NADH + trans-3-cis-11-vacceoyl-[acyl-carrier protein] ⇌ NAD + Octadecenoyl-ACP  (cytosol)

38. 3-oxoacyl-[acyl-carrier-protein] synthase (n-C12:1) (rxn07997_c0), EC 2.3.1.179, 2.3.1.41
   H+ + Malonyl-acyl-carrierprotein- + cis-dec-3-enoyl-[acyl-carrier protein] → CO2 + ACP + 3-oxo-cis-dodec-5-enoyl-[acyl-carrier protein]  (cytosol)
   Genes: NODE_2_531589_532833

39. acyl-CoA oxidase (octadecanoyl-CoA), peroxisomal (rxn09475_c0), EC 1.3.3.6
   H+ + O2 + strcoa → H2O2 + (2E)-Octadecenoyl-CoA  (cytosol)
   Genes: NODE_2_231397_232440

40. acyl-CoA oxidase (hexadecanoyl-CoA), peroxisomal (rxn09476_c0), EC 1.3.3.6
   O2 + Palmitoyl-CoA → H2O2 + (2E)-Hexadecenoyl-CoA  (cytosol)
   Genes: NODE_2_231397_232440

41. acyl-CoA oxidase (rxn09477_c0), EC 1.3.3.6
   O2 + Myristoyl-CoA → H2O2 + (2E)-Tetradecenoyl-CoA  (cytosol)
   Genes: NODE_2_231397_232440

42. acyl-CoA oxidase (dodecanoyl-CoA), peroxisomal (rxn09478_c0), EC 1.3.3.6
   O2 + Lauroyl-CoA → H2O2 + (2E)-Dodecenoyl-CoA  (cytosol)
   Genes: NODE_2_231397_232440

43. acyl-CoA oxidase (decanoyl-CoA), peroxisomal (rxn09479_c0), EC 1.3.3.6
   O2 + Decanoyl-CoA → H2O2 + (2E)-Decenoyl-CoA  (cytosol)
   Genes: NODE_2_231397_232440

44. b-ketoacyl synthetase (Iso-C14:0) (rxn13667_c0), EC 2.3.1.179, 2.3.1.41
   12 H+ + 8 NADPH + 4 Malonyl-acyl-carrierprotein- + Iso-C6:0 ACP → 4 CO2 + 4 H2O + 8 NADP + 4 ACP + Iso-C14:0 ACP  (cytosol)
   Genes: NODE_2_531589_532833

45. b-ketoacyl synthetase (Iso-C15:0) (rxn13668_c0), EC 2.3.1.179, 2.3.1.41
   12 H+ + 8 NADPH + 4 Malonyl-acyl-carrierprotein- + Iso-C7:0 ACP → 4 CO2 + 4 H2O + 8 NADP + 4 ACP + iso-C15:0 ACP  (cytosol)
   Genes: NODE_2_531589_532833

46. b-ketoacyl synthetase (C15:0) (rxn13669_c0), EC 2.3.1.179, 2.3.1.41
   15 H+ + 10 NADPH + 5 Malonyl-acyl-carrierprotein- + Fatty Acid (n-C5:0 ACP) → 5 CO2 + 5 H2O + 10 NADP + 5 ACP + pentadecanoyl-ACP (n-C15:0ACP)  (cytosol)
   Genes: NODE_2_531589_532833

47. b-ketoacyl synthetase (Iso-C16:0) (rxn13671_c0), EC 2.3.1.179, 2.3.1.41
   15 H+ + 10 NADPH + 5 Malonyl-acyl-carrierprotein- + Iso-C6:0 ACP → 5 CO2 + 5 H2O + 10 NADP + 5 ACP + Iso-C16:0 ACP  (cytosol)
   Genes: NODE_2_531589_532833

48. b-ketoacyl synthetase (C17:0) (rxn13673_c0), EC 2.3.1.179, 2.3.1.41
   18 H+ + 12 NADPH + 6 Malonyl-acyl-carrierprotein- + Fatty Acid (n-C5:0 ACP) → 6 CO2 + 6 H2O + 12 NADP + 6 ACP + heptadecanoyl-ACP (n-C17:0ACP)  (cytosol)
   Genes: NODE_2_531589_532833

49. MALONYL-ACPDECARBOX-RXN (rxn27984_c0), EC 2.3.1.179, 2.3.1.41
   H+ + Malonyl-acyl-carrierprotein- → CO2 + Acetyl-ACP  (cytosol)
   Genes: NODE_2_531589_532833

50. Acyl-[acyl-carrier-protein]:malonyl-[acyl-carrier-protein] C-acyltransferase (decarboxylating) (rxn05347_c0), EC 2.3.1.180
   H+ + Malonyl-acyl-carrierprotein- + Acetyl-ACP → CO2 + Acetoacetyl-ACP + ACP  (cytosol)
   Genes: NODE_2_464042_465610 or NODE_1_2522421_2521420 or NODE_2_531589_532833